Histidine metabolism in Filifactor alocis (strain ATCC 35896 / D40 B5)
Subsystem of Path2Models BMID000000140685, a genome-scale metabolic model of Filifactor alocis (strain ATCC 35896 / D40 B5). It holds 10 reactions and 4 genes.
The model assigns no subsystems; reactions are grouped by the KEGG pathway of their KEGG reaction, so a group may be only a fragment of its pathway. Arrows are two-way because the pipeline did not curate directions.

1. 5-Amino-2-oxopentanoate:2-oxoglutarate aminotransferase (MNXR31722_i), EC 2.6.1.9
   3-(imidazol-4-yl)-2-oxopropyl phosphate(2-) + L-glutamate <-> L-histidinol phosphate(1-) + 2-oxoglutarate  (intracellular)
   Genes: MetaCyc_GHHW_514_MONOMER
   KEGG R03243

2. L-Histidinol-phosphate phosphohydrolase (MNXR2969_i), EC 3.1.3.15
   L-histidinol(1+) + phosphate <-> L-histidinol phosphate(1-) + H2O  (intracellular)
   Genes: HMPREF0389_RS07740 [HMPREF0389_01088] or MetaCyc_GHHW_1532_MONOMER or MetaCyc_GHHW_1647_MONOMER
   KEGG R03013

3. 1-(5-phospho-D-ribosyl)-ATP:diphosphate phospho-alpha-D-ribosyl-transferase (MNXR55088_i), EC 2.4.2.17
   ATP + 5-phosphoribosyl diphosphate <-> diphosphate(3-) + 1-(5-phospho-D-ribosyl)-ATP  (intracellular)
   KEGG R01071

4. Phosphoribosyl-ATP pyrophosphohydrolase (MNXR4426_i), EC 3.6.1.31
   H(+) + diphosphate(3-) + 1-(5-phosphoribosyl)-5'-AMP <-> 1-(5-phospho-D-ribosyl)-ATP + H2O  (intracellular)
   KEGG R04035

5. 1-(5-phospho-D-ribosyl)-AMP 1,6-hydrolase (MNXR4424_i), EC 3.5.4.19
   1-(5-phospho-D-ribosyl)-5-[(5-phospho-D-ribosylamino)methylideneamino]imidazole-4-carboxamide(4-) <-> 1-(5-phosphoribosyl)-5'-AMP + H2O  (intracellular)
   KEGG R04037

6. N-(5'-Phospho-D-ribosylformimino)-5-amino-1- (5''-phospho-D-ribosyl)-4-imidazolecarboxamide ketol-isomerase (MNXR4439_i), EC 5.3.1.16
   1-(5-phospho-D-ribosyl)-5-[(5-phospho-D-ribosylamino)methylideneamino]imidazole-4-carboxamide(4-) <-> 5-[(5-phospho-1-deoxy-D-ribulos-1-ylimino)methylamino]-1-(5-phospho-D-ribosyl)imidazole-4-carboxamide  (intracellular)
   KEGG R04640

7. R04558 (MNXR31741_i), EC 2.4.2.-, 4.1.3.-
   H(+) + D-erythro-1-(imidazol-4-yl)glycerol 3-phosphate(2-) + 5-amino-1-(5-phospho-D-ribosyl)imidazole-4-carboxamide(2-) + L-glutamate <-> 5-[(5-phospho-1-deoxy-D-ribulos-1-ylimino)methylamino]-1-(5-phospho-D-ribosyl)imidazole-4-carboxamide + L-glutamine zwitterion  (intracellular)
   KEGG R04558

8. D-erythro-1-(Imidazol-4-yl)glycerol 3-phosphate hydro-lyase (MNXR3090_i), EC 4.2.1.19
   3-(imidazol-4-yl)-2-oxopropyl phosphate(2-) + H2O <-> D-erythro-1-(imidazol-4-yl)glycerol 3-phosphate(2-)  (intracellular)
   KEGG R03457

9. L-Histidinol:NAD+ oxidoreductase (MNXR58251_i), EC 1.1.1.23
   H(+) + NADH(2-) + L-histidinal <-> L-histidinol(1+) + NAD(+)  (intracellular)
   KEGG R03012

10. L-histidinal:NAD+ oxidoreductase (MNXR59227_i), EC 1.1.1.23
   H2O + L-histidinal + NAD(+) <-> 2 H(+) + NADH(2-) + L-histidine zwitterion  (intracellular)
   KEGG R01163